reductive glycine pathway of autotrophic CO2 fixation in an organism or community that the file does not name
Subsystem of Cecum.out.p_ctg.gfa.seq.fa.len.circular.fa.009 (ParkinsonLab/ChickenGIT_modeling), a genome-scale metabolic model of an organism or community that the file does not name. It holds 7 reactions and 3 genes.

1. Acetate:CoA ligase (AMP-forming) (rxn00175_c0), EC 6.2.1.1
   ATP + CoA + Acetate → PPi + H+ + AMP + Acetyl-CoA  (cytosol)

2. ATP:acetate phosphotransferase (rxn00225_c0), EC 2.7.2.1
   ATP + Acetate ⇌ ADP + Acetylphosphate  (cytosol)
   Genes: Cecum_out_p_ctg_gfa_seq_fa_len_circular__42084_40918

3. ATP:acetate adenylyltransferase (rxn00226_c0), EC 6.2.1.1
   ATP + Acetate → PPi + Acetyl adenylate  (cytosol)

4. acetyl adenylate:CoA acetyltransferase (rxn00176_c0), EC 6.2.1.1
   CoA + Acetyl adenylate → H+ + AMP + Acetyl-CoA  (cytosol)

5. Formate:tetrahydrofolate ligase (ADP-forming) (rxn00690_c0), EC 6.3.4.3
   ATP + Formate + Tetrahydrofolate → Phosphate + ADP + 10-Formyltetrahydrofolate  (cytosol)
   Genes: Cecum_out_p_ctg_gfa_seq_fa_len_circular__1313616_1315268

6. 5,10-Methenyltetrahydrofolate 5-hydrolase(decyclizing) (rxn01211_c0), EC 3.5.4.9
   H2O + 5-10-Methenyltetrahydrofolate ⇌ H+ + 10-Formyltetrahydrofolate  (cytosol)
   Genes: Cecum_out_p_ctg_gfa_seq_fa_len_circular__1342557_1343375

7. 5,10-methylenetetrahydrofolate:NADP+ oxidoreductase (rxn00907_c0), EC 1.5.1.5
   NADP + 5-10-Methylenetetrahydrofolate ⇌ NADPH + 5-10-Methenyltetrahydrofolate  (cytosol)
   Genes: Cecum_out_p_ctg_gfa_seq_fa_len_circular__1342557_1343375

Genes: Cecum_out_p_ctg_gfa_seq_fa_len_circular__42084_40918, Cecum_out_p_ctg_gfa_seq_fa_len_circular__1313616_1315268, Cecum_out_p_ctg_gfa_seq_fa_len_circular__1342557_1343375